A KEGG organism pathway
Organism: Wolbachia endosymbiont of Cimex lectularius (Prokaryotes > Bacteria > Alphaproteobacteria > Wolbachia)
The steps and any description are KEGG's general ones. This genome's genes are matched to them by orthology.

Genes
secA (WCLE_012300): preprotein translocase subunit SecA [K03070; EC 7.4.2.8]
secB (WCLE_005070): preprotein translocase subunit SecB [K03071]
secD (WCLE_00600): preprotein translocase subunit SecD [K03072]
secE (WCLE_009170): preprotein translocase subunit SecE [K03073]
secF (WCLE_008030): preprotein translocase subunit SecF [K03074]
secG (WCLE_002530): preprotein translocase subunit SecG [K03075]
secY (WCLE_002200): preprotein translocase subunit SecY [K03076]
ffh (WCLE_006940): signal recognition particle GTPase [K03106; EC 3.6.5.4]
ftsY (WCLE_007540): fused signal recognition particle receptor [K03110]
tatA (WCLE_005490): sec-independent protein translocase protein TatA [K03116]
tatC (WCLE_003950): sec-independent protein translocase protein TatC [K03118]
virB10 (WCLE_00070): type IV secretion system protein VirB10 [K03195]
virB11 (WCLE_00080): type IV secretion system protein VirB11 [K03196; EC 7.4.2.8]
virB3 (WCLE_010200): type IV secretion system protein VirB3 [K03198]
virB4 (WCLE_004170): type IV secretion system protein VirB4 [K03199; EC 7.4.2.8]
virB4 (WCLE_010210): type IV secretion system protein VirB4 [K03199; EC 7.4.2.8]
virB6 (WCLE_010220): type IV secretion system protein VirB6 [K03201]
virB6 (WCLE_010230): type IV secretion system protein VirB6 [K03201]
virB6 (WCLE_010240): type IV secretion system protein VirB6 [K03201]
virB6 (WCLE_010250): type IV secretion system protein VirB6 [K03201]
virB8 (WCLE_00050): type IV secretion system protein VirB8 [K03203]
virB8 (WCLE_008710): type IV secretion system protein VirB8 [K03203]
virB9 (WCLE_00060): type IV secretion system protein VirB9 [K03204]
virB9 (WCLE_00660): type IV secretion system protein VirB9 [K03204]
virD4 (WCLE_00090): type IV secretion system protein VirD4 [K03205; EC 7.4.2.8]
yajC (WCLE_007380): preprotein translocase subunit YajC [K03210]
yidC (WCLE_008010): YidC/Oxa1 family membrane protein insertase [K03217]
tolC (WCLE_00710): outer membrane protein [K12340]

Name of this pathway: Bacterial secretion system - Wolbachia endosymbiont of Cimex lectularius
KEGG pathway wcl03070
Class: Environmental Information Processing > Membrane transport
